AGORA2 Yersinia enterocolitica subsp enterocolitica 8081: Urea cycle
Organism: Yersinia enterocolitica subsp enterocolitica 8081
7 reactions and 10 genes.

1. N-acetylglutamate synthase, EC 2.3.1.1
   Acetyl-CoA + L-glutamate → N-acetyl-L-glutamate(2-) + Coenzyme A + proton  (cytosol)
   Genes: 393305.7.3517_1.peg

2. Acetylornithine deacetylase, reversible, EC 3.5.1.14, 3.5.1.16
   N(2)-acetyl-L-ornithine + Water ⇌ Acetate + Ornithine  (cytosol)
   Genes: 393305.7.2620_10.peg or 393305.7.4210.peg

3. ornithine carbamoyltransferase, EC 2.1.3.3
   Carbamoyl phosphate + Ornithine ⇌ L-citrulline + proton + hydrogenphosphate  (cytosol)
   Genes: 393305.7.589_21.peg

4. Ornithine Decarboxylase, EC 4.1.1.17
   proton + Ornithine → Carbon dioxide + Putrescine  (cytosol)
   Genes: (g.26596.CDS.3424 or g.26596.CDS.576 or g.26596.CDS.3304) or g.26596.CDS.3554

5. Spermidine Synthase, EC 2.5.1.16
   S-Adenosylmethioninamine + Putrescine → 5-Methylthioadenosine + proton + Spermidine  (cytosol)
   Genes: g.26596.CDS.747

6. N-acetyl-g-glutamyl-phosphate reductase, EC 1.2.1.38
   2-acetamido-5-oxopentanoate + Nicotinamide adenine dinucleotide phosphate + hydrogenphosphate ⇌ N-acetyl-L-gamma-glutamyl phosphate(3-) + proton + Nicotinamide adenine dinucleotide phosphate - reduced  (cytosol)
   Genes: 393305.7.211.peg

7. L-Glutamate 5-Semialdehyde Dehydratase (Spontaneous)
   L-Glutamate 5-semialdehyde → 1-Pyrroline-5-carboxylate + Water + proton  (cytosol)